A KEGG organism pathway
Organism: Escherichia coli K-12 DH10B (Prokaryotes > Bacteria > Enterobacteria > Escherichia) (part 6 of 10)
Genes are placed on KEGG's reference pathway by orthology. The organism may not use every step.

Reaction sequence 85 (genes listed for only part of it)
(1) D-Fructose 6-phosphate <=> D-Glucosamine 6-phosphate. Reaction R00768. No gene is listed for this step.
(2) D-Glucosamine 6-phosphate <=> alpha-D-Glucosamine 1-phosphate. alpha-D-Glucosamine 1-phosphate <=> D-Glucosamine 6-phosphate (R02060, EC 5.4.2.10). Catalysed by phosphoglucosamine mutase: glmM (ECDH10B_3350).
(3) alpha-D-Glucosamine 1-phosphate <=> N-Acetyl-alpha-D-glucosamine 1-phosphate. Acetyl-CoA + alpha-D-Glucosamine 1-phosphate <=> CoA + N-Acetyl-alpha-D-glucosamine 1-phosphate (R05332, EC 2.3.1.157). Catalysed by bifunctional UDP-N-acetylglucosamine pyrophosphorylase / glucosamine-1-phosphate N-acetyltransferase: glmU (ECDH10B_3917).
(4) N-Acetyl-alpha-D-glucosamine 1-phosphate <=> UDP-N-acetyl-alpha-D-glucosamine. UTP + N-Acetyl-alpha-D-glucosamine 1-phosphate <=> Diphosphate + UDP-N-acetyl-alpha-D-glucosamine (R00416, EC 2.7.7.23). Catalysed by bifunctional UDP-N-acetylglucosamine pyrophosphorylase / glucosamine-1-phosphate N-acetyltransferase: glmU.
(5) UDP-N-acetyl-alpha-D-glucosamine <=> UDP-N-acetyl-3-(1-carboxyvinyl)-D-glucosamine. Reaction R00660. No gene is listed for this step.
(6) UDP-N-acetyl-3-(1-carboxyvinyl)-D-glucosamine <=> UDP-N-acetylmuramate. UDP-N-acetylmuramate + NAD+ <=> UDP-N-acetyl-3-(1-carboxyvinyl)-D-glucosamine + NADH + H+ (R03191, EC 1.3.1.98). Catalysed by UDP-N-acetylmuramate dehydrogenase: murB (ECDH10B_4161). Alternatively: UDP-N-acetylmuramate + NADP+ <=> UDP-N-acetyl-3-(1-carboxyvinyl)-D-glucosamine + NADPH + H+ (R03192, EC 1.3.1.98). Catalysed by UDP-N-acetylmuramate dehydrogenase: murB.

Reaction sequence 86
(1) L-Glutamate <=> 4-Aminobutanoate. L-Glutamate <=> 4-Aminobutanoate + CO2 (R00261, EC 4.1.1.15). Catalysed by glutamate decarboxylase: gadB, gadA.
(2) 4-Aminobutanoate <=> Succinate semialdehyde. 4-Aminobutanoate + 2-Oxoglutarate <=> Succinate semialdehyde + L-Glutamate (R01648, EC 2.6.1.19). Catalysed by 4-aminobutyrate aminotransferase: puuE (ECDH10B_1419); 4-aminobutyrate aminotransferase / (S)-3-amino-2-methylpropionate transaminase / 5-aminovalerate transaminase: gabT.
(3) Succinate semialdehyde <=> Succinate. Succinate semialdehyde + NAD+ + H2O <=> Succinate + NADH + H+ (R00713, EC 1.2.1.16, 1.2.1.24). Catalysed by succinate-semialdehyde dehydrogenase: yneI (ECDH10B_1656). Alternatively: Succinate semialdehyde + NADP+ + H2O <=> Succinate + NADPH + H+ (R00714, EC 1.2.1.16). Catalysed by succinate-semialdehyde dehydrogenase: yneI.

Reaction sequence 87 (genes listed for only part of it)
(1) Uracil <=> 5,6-Dihydrouracil. 5,6-Dihydrouracil + NAD+ <=> Uracil + NADH + H+ (R00977, EC 1.3.1.1). Catalysed by dihydropyrimidine dehydrogenase (NAD+) subunit PreT: yeiT (ECDH10B_2303); dihydropyrimidine dehydrogenase (NAD+) subunit PreA: yeiA (ECDH10B_2304).
(2) 5,6-Dihydrouracil <=> 3-Ureidopropionate. 5,6-Dihydrouracil + H2O <=> 3-Ureidopropionate (R02269, EC 3.5.2.2). Catalysed by dihydropyrimidinase: hyuA (ECDH10B_3048).
(3) 3-Ureidopropionate <=> beta-Alanine. Reaction R00905. No gene is listed for this step.
(4) New starting compound: Thymine <=> (R)-5,6-Dihydrothymine. (R)-5,6-Dihydrothymine + NAD+ <=> Thymine + NADH + H+ (R11026, EC 1.3.1.1). Catalysed by dihydropyrimidine dehydrogenase (NAD+) subunit PreT: yeiT; dihydropyrimidine dehydrogenase (NAD+) subunit PreA: yeiA.
(5) (R)-5,6-Dihydrothymine <=> (R)-3-Ureidoisobutyrate. (R)-5,6-Dihydrothymine + H2O <=> (R)-3-Ureidoisobutyrate (R03055, EC 3.5.2.2). Catalysed by dihydropyrimidinase: hyuA.
(6) (R)-3-Ureidoisobutyrate <=> (R)-3-Amino-2-methylpropanoate. Reaction R04666. No gene is listed for this step.

Reaction sequence 88
(1) Sulfate <=> Adenylyl sulfate. ATP + Sulfate <=> Diphosphate + Adenylyl sulfate (R00529, EC 2.7.7.4). Catalysed by sulfate adenylyltransferase subunit 1: cysN (ECDH10B_2919); sulfate adenylyltransferase subunit 2: cysD (ECDH10B_2920).
(2) Adenylyl sulfate <=> 3'-Phosphoadenylyl sulfate. ATP + Adenylyl sulfate <=> ADP + 3'-Phosphoadenylyl sulfate (R00509, EC 2.7.1.25). Catalysed by adenylylsulfate kinase: cysC (ECDH10B_2918).
(3) 3'-Phosphoadenylyl sulfate <=> Sulfite. Thioredoxin + 3'-Phosphoadenylyl sulfate <=> Thioredoxin disulfide + Sulfite + Adenosine 3',5'-bisphosphate (R02021, EC 1.8.4.8). Catalysed by phosphoadenosine phosphosulfate reductase: cysH (ECDH10B_2930).
(4) Sulfite <=> Hydrogen sulfide. Hydrogen sulfide + 3 NADP+ + 3 H2O <=> Sulfite + 3 NADPH + 3 H+ (R00858, EC 1.8.1.2). Catalysed by sulfite reductase (NADPH) flavoprotein alpha-component: cysJ (ECDH10B_2932).

Reaction sequence 89 (genes listed for only part of it)
(1) D-Galacturonate <=> D-Tagaturonate (R01983, EC 5.3.1.12). Catalysed by glucuronate isomerase: uxaC.
(2) D-Tagaturonate <=> D-Altronate. Reaction R02555. No gene is listed for this step.
(3) D-Altronate <=> 2-Dehydro-3-deoxy-D-gluconate. D-Altronate <=> 2-Dehydro-3-deoxy-D-gluconate + H2O (R01540, EC 4.2.1.7). Catalysed by altronate hydrolase: uxaA (ECDH10B_3267).
(4) 2-Dehydro-3-deoxy-D-gluconate <=> 2-Dehydro-3-deoxy-6-phospho-D-gluconate. Reaction R01541 (kdgK), as in step 4 of reaction sequence 37.
(5) 2-Dehydro-3-deoxy-6-phospho-D-gluconate <=> Pyruvate + D-Glyceraldehyde 3-phosphate. Reaction R05605 (eda), as in step 5 of reaction sequence 37.

Reaction sequence 90 (genes listed for only part of it)
(1) Tetrahydrofolate <=> 5,10-Methylenetetrahydrofolate. 5,10-Methylenetetrahydrofolate + Glycine + H2O <=> Tetrahydrofolate + L-Serine (R00945, EC 2.1.2.1). Catalysed by glycine hydroxymethyltransferase: glyA (ECDH10B_2718).
(2) 5,10-Methylenetetrahydrofolate <=> 5,10-Methenyltetrahydrofolate. 5,10-Methylenetetrahydrofolate + NADP+ <=> 5,10-Methenyltetrahydrofolate + NADPH (R01220, EC 1.5.1.5). Catalysed by methylenetetrahydrofolate dehydrogenase (NADP+) / methenyltetrahydrofolate cyclohydrolase: folD (ECDH10B_0485).
(3) 5,10-Methenyltetrahydrofolate <=> 10-Formyltetrahydrofolate. 5,10-Methenyltetrahydrofolate + H2O <=> 10-Formyltetrahydrofolate + H+ (R01655, EC 3.5.4.9). Catalysed by methylenetetrahydrofolate dehydrogenase (NADP+) / methenyltetrahydrofolate cyclohydrolase: folD.
(4) 10-Formyltetrahydrofolate <=> Tetrahydrofolate. Reaction R00943. No gene is listed for this step.

Reaction sequence 91 (genes listed for only part of it)
(1) Glycine + Lipoylprotein <=> [Protein]-S8-aminomethyldihydrolipoyllysine + CO2 (R03425, EC 1.4.4.2). Catalysed by glycine cleavage system P protein (glycine dehydrogenase): gcvP (ECDH10B_3077).
(2) [Protein]-S8-aminomethyldihydrolipoyllysine + Tetrahydrofolate <=> Dihydrolipoylprotein + 5,10-Methylenetetrahydrofolate + Ammonia. Reaction R04125. No gene is listed for this step.
(3) Dihydrolipoylprotein <=> Lipoylprotein. Dihydrolipoylprotein + NAD+ <=> Lipoylprotein + NADH + H+ (R03815, EC 1.8.1.4). Catalysed by dihydrolipoyl dehydrogenase: lpd.
(4) From the substrate of step 2: Glycine + Tetrahydrofolate <=> Ammonia + 5,10-Methylenetetrahydrofolate. Glycine + Tetrahydrofolate + NAD+ <=> 5,10-Methylenetetrahydrofolate + Ammonia + CO2 + NADH + H+ (R01221, EC 1.4.1.27). Catalysed by glycine cleavage system P protein (glycine dehydrogenase): gcvP; dihydrolipoyl dehydrogenase: lpd; glycine cleavage system H protein: gcvH (ECDH10B_3078).

Reaction sequence 92 (genes listed for only part of it)
(1) D-Galactose <=> alpha-D-Galactose (R10619, EC 5.1.3.3). Catalysed by aldose 1-epimerase: galM (ECDH10B_0823), yihR (ECDH10B_4069).
(2) alpha-D-Galactose <=> alpha-D-Galactose 1-phosphate. Reaction R01092. No gene is listed for this step.
(3) alpha-D-Galactose 1-phosphate + UDP-glucose <=> UDP-alpha-D-galactose + D-Glucose 1-phosphate. UDP-glucose + alpha-D-Galactose 1-phosphate <=> D-Glucose 1-phosphate + UDP-alpha-D-galactose (R00955, EC 2.7.7.12). Catalysed by UDPglucose--hexose-1-phosphate uridylyltransferase: galT (ECDH10B_0826).
(4) UDP-alpha-D-galactose <=> UDP-glucose. Reaction R00291 (galE), as in step 1 of reaction sequence 77.

Reaction sequence 93 (genes listed for only part of it)
(1) L-Methionine <=> S-Adenosyl-L-methionine. Orthophosphate + Diphosphate + S-Adenosyl-L-methionine <=> ATP + L-Methionine + H2O (R00177, EC 2.5.1.6). Catalysed by S-adenosylmethionine synthetase: metK (ECDH10B_3117).
(2) S-Adenosyl-L-methionine <=> S-Adenosyl-L-homocysteine. Reaction R10404. No gene is listed for this step.
(3) S-Adenosyl-L-homocysteine <=> S-Ribosyl-L-homocysteine. S-Adenosyl-L-homocysteine + H2O <=> S-Ribosyl-L-homocysteine + Adenine (R00194, EC 3.2.2.9). Catalysed by adenosylhomocysteine nucleosidase: pfs (ECDH10B_0139).
(4) S-Ribosyl-L-homocysteine <=> L-Homocysteine. S-Ribosyl-L-homocysteine <=> (S)-4,5-Dihydroxypentane-2,3-dione + L-Homocysteine (R01291, EC 4.4.1.21). Catalysed by S-ribosylhomocysteine lyase: luxS (ECDH10B_2854).
(5) L-Homocysteine <=> L-Cystathionine. Reaction R10305. No gene is listed for this step.
(6) L-Cystathionine <=> L-Cysteine. Reaction R01001. No gene is listed for this step.

Reaction sequence 94 (genes listed for only part of it)
(1) Sedoheptulose 7-phosphate <=> D-glycero-alpha-D-manno-Heptose 7-phosphate (R09769, EC 5.3.1.28). Catalysed by D-sedoheptulose 7-phosphate isomerase: lpcA.
(2) D-glycero-alpha-D-manno-Heptose 7-phosphate <=> D-glycero-alpha-D-manno-Heptose 1,7-bisphosphate. Reaction R09770. No gene is listed for this step.
(3) D-glycero-alpha-D-manno-Heptose 1,7-bisphosphate <=> D-glycero-alpha-D-manno-Heptose 1-phosphate. D-glycero-alpha-D-manno-Heptose 1,7-bisphosphate + H2O <=> D-glycero-alpha-D-manno-Heptose 1-phosphate + Orthophosphate (R09771, EC 3.1.3.83). Catalysed by D-glycero-D-manno-heptose 1,7-bisphosphate phosphatase: gmhB.
(4) D-glycero-alpha-D-manno-Heptose 1-phosphate <=> GDP-D-glycero-alpha-D-manno-heptose. Reaction R09772. No gene is listed for this step.

Further reactions
3-Hydroxypropionyl-CoA <=> Propenoyl-CoA. 3-Hydroxypropionyl-CoA <=> Propenoyl-CoA + H2O (R03045, EC 4.2.1.17). Catalysed by enoyl-CoA hydratase: paaF; 3-hydroxyacyl-CoA dehydrogenase / enoyl-CoA hydratase / 3-hydroxybutyryl-CoA epimerase: fadJ; 3-hydroxyacyl-CoA dehydrogenase / enoyl-CoA hydratase / 3-hydroxybutyryl-CoA epimerase / enoyl-CoA isomerase: fadB.
Propenoyl-CoA <=> Propanoyl-CoA. Propanoyl-CoA + NADP+ <=> Propenoyl-CoA + NADPH + H+ (R00919, EC 1.3.1.-). Catalysed by acrylyl-CoA reductase (NADPH): yhdH (ECDH10B_3429).
2-Hydroxymuconate <=> gamma-Oxalocrotonate (R03966, EC 5.3.2.6). Catalysed by 4-oxalocrotonate tautomerase: pptA (ECDH10B_1592).
2-Hydroxy-5-methyl-cis,cis-muconate <=> 2-Oxo-5-methyl-cis-muconate (R05389, EC 5.3.2.6). Catalysed by 4-oxalocrotonate tautomerase: pptA.
3-Oxo-OPC8-CoA <=> OPC6-CoA. OPC6-CoA + Acetyl-CoA <=> CoA + 3-Oxo-OPC8-CoA (R07891, EC 2.3.1.16). Catalysed by acetyl-CoA acyltransferase: yfcY, fadA.
3-Oxo-OPC6-CoA <=> OPC4-CoA. OPC4-CoA + Acetyl-CoA <=> CoA + 3-Oxo-OPC6-CoA (R07895, EC 2.3.1.16). Catalysed by acetyl-CoA acyltransferase: yfcY, fadA.
3-Oxo-OPC4-CoA <=> (+)-7-Isojasmonic acid CoA. (+)-7-Isojasmonic acid CoA + Acetyl-CoA <=> CoA + 3-Oxo-OPC4-CoA (R07899, EC 2.3.1.16). Catalysed by acetyl-CoA acyltransferase: yfcY, fadA.
2-Oxoglutarate <=> L-Glutamate. L-Glutamate + NADP+ + H2O <=> 2-Oxoglutarate + Ammonia + NADPH + H+ (R00248, EC 1.4.1.13, 1.4.1.4). Catalysed by glutamate dehydrogenase (NADP+): gdhA (ECDH10B_1899); glutamate synthase (NADPH) large chain: gltB (ECDH10B_3387); glutamate synthase (NADPH) small chain: gltD (ECDH10B_3388).
5'-Methylthioadenosine <=> 5-Methylthio-D-ribose. 5'-Methylthioadenosine + H2O <=> Adenine + 5-Methylthio-D-ribose (R01401, EC 3.2.2.9). Catalysed by adenosylhomocysteine nucleosidase: pfs.
5'-Methylthioadenosine <=> S-Methyl-5-thio-D-ribose 1-phosphate. 5'-Methylthioadenosine + Orthophosphate <=> Adenine + S-Methyl-5-thio-D-ribose 1-phosphate (R01402, EC 2.4.2.28). Catalysed by purine-nucleoside/S-methyl-5'-thioadenosine phosphorylase / adenosine deaminase: yfiH.
4-Methylthio-2-oxobutanoic acid <=> L-Methionine. 4-Methylthio-2-oxobutanoic acid + L-Glutamate <=> L-Methionine + 2-Oxoglutarate (R07396, EC 2.6.1.57). Catalysed by aromatic-amino-acid transaminase: tyrB.
trans-Anhydromevalonate 5-phosphate <=> Isopentenyl phosphate. trans-Anhydromevalonate 5-phosphate <=> Isopentenyl phosphate + CO2 (R12895, EC 4.1.1.126). Catalysed by flavin prenyltransferase: ubiX.
L-Lysine <=> D-Lysine (R00460, EC 5.1.1.10). Catalysed by amino-acid racemase: ygeA (ECDH10B_3012).
2-Oxoadipate <=> (R)-2-Hydroxyglutarate. 2-Oxoadipate + Oxygen <=> (R)-2-Hydroxyglutarate + CO2 (R13011, EC 1.13.11.93). Catalysed by 2-oxoadipate dioxygenase/decarboxylase: ydcJ (ECDH10B_1551).
(R)-2-Hydroxyglutarate <=> 2-Oxoglutarate (R13036, EC 1.1.-.-). Catalysed by (R)-2-hydroxyglutarate dehydrogenase: ydiJ (ECDH10B_1822).
Hydroxypyruvate <=> D-Glycerate. D-Glycerate + NAD+ <=> Hydroxypyruvate + NADH + H+ (R01388, EC 1.1.1.81). Catalysed by glyoxylate/hydroxypyruvate/2-ketogluconate reductase: tiaE (ECDH10B_3732); glyoxylate/hydroxypyruvate reductase: ycdW (ECDH10B_1105).
D-Glycerate <=> 2-Phospho-D-glycerate. D-Glycerate + ATP <=> 2-Phospho-D-glycerate + ADP (R08572, EC 2.7.1.165). Catalysed by glycerate 2-kinase: glxK (ECDH10B_0470), garK (ECDH10B_3297).
2-Phosphoglycolate <=> Glycolate. 2-Phosphoglycolate + H2O <=> Glycolate + Orthophosphate (R01334, EC 3.1.3.18). Catalysed by phosphoglycolate phosphatase: gph (ECDH10B_3560).
Glycolate + Oxygen <=> Glyoxylate + Hydrogen peroxide (R00475, EC 1.1.3.15). Catalysed by glycolate dehydrogenase FAD-linked subunit: glcD (ECDH10B_3156); glycolate dehydrogenase FAD-binding subunit: glcE (ECDH10B_3155); glycolate dehydrogenase iron-sulfur subunit: glcF (ECDH10B_3154).
Hydroxypyruvate <=> D-Glycerate. D-Glycerate + NADP+ <=> Hydroxypyruvate + NADPH + H+ (R01392, EC 1.1.1.79, 1.1.1.81). Catalysed by glyoxylate/hydroxypyruvate/2-ketogluconate reductase: tiaE; glyoxylate/hydroxypyruvate reductase: ycdW.
Uridine <=> alpha-D-Ribose 1-phosphate. Uridine + Orthophosphate <=> Uracil + alpha-D-Ribose 1-phosphate (R01876, EC 2.4.2.2, 2.4.2.3). Catalysed by uridine phosphorylase: udp (ECDH10B_4022); purine/pyrimidine-nucleoside phosphorylase: yaiE.
D-Ribulose 1-phosphate <=> Glycerone phosphate. D-Ribulose 1-phosphate <=> Glycerone phosphate + Glycolaldehyde (R12696, EC 4.1.2.17). Catalysed by L-fuculose-phosphate aldolase: fucA (ECDH10B_2969).
beta-D-Glucuronoside <=> D-Glucuronate. H2O + beta-D-Glucuronoside <=> D-Glucuronate + Alcohol (R01478, EC 3.2.1.31). Catalysed by beta-glucuronidase: uidA (ECDH10B_1750).
Xylitol <=> D-Xylulose. Xylitol + NAD+ <=> D-Xylulose + NADH + H+ (R01896, EC 1.1.1.14). Catalysed by L-iditol 2-dehydrogenase: ydjJ (ECDH10B_1912).
D-Xylulose <=> D-Xylulose 5-phosphate. ATP + D-Xylulose <=> ADP + D-Xylulose 5-phosphate (R01639, EC 2.7.1.17). Catalysed by xylulokinase: xylB (ECDH10B_3745).
(GlcA)2 (GlcNAc)1 (S)1 <=> (GlcA)1 (GlcNAc)1 (S)1. G13040 + H2O <=> G09660 + D-Glucuronate (R07818, EC 3.2.1.31). Catalysed by beta-glucuronidase: uidA.
3,4-Dihydroxy-L-phenylalanine <=> 4,5-seco-Dopa. 3,4-Dihydroxy-L-phenylalanine + Oxygen <=> 4,5-seco-Dopa (R08836, EC 1.13.11.-). Catalysed by 4,5-DOPA dioxygenase extradiol: ygiD (ECDH10B_3213).
Coproporphyrin III <=> Fe-coproporphyrin III. Fe-coproporphyrin III + 2 H+ <=> Coproporphyrin III + Fe2+ (R11329, EC 4.99.1.9). Catalysed by protoporphyrin/coproporphyrin ferrochelatase: hemH.
L-Leucine <=> 4-Methyl-2-oxopentanoate. L-Leucine + 2-Oxoglutarate <=> 4-Methyl-2-oxopentanoate + L-Glutamate (R01090, EC 2.6.1.42). Catalysed by branched-chain amino acid aminotransferase: ilvE.
Oxaloacetate <=> L-Aspartate. L-Aspartate + 2-Oxoglutarate <=> Oxaloacetate + L-Glutamate (R00355, EC 2.6.1.1). Catalysed by aspartate aminotransferase: aspC.
Pyruvate <=> L-Alanine. L-Alanine + 2-Oxoglutarate <=> Pyruvate + L-Glutamate (R00258, EC 2.6.1.2). Catalysed by alanine-synthesizing transaminase: yfbQ (ECDH10B_2452).
N-Acetyl-L-citrulline <=> L-Citrulline. N-Acetyl-L-citrulline + H2O <=> Acetate + L-Citrulline (R09107, EC 3.5.1.16). Catalysed by acetylornithine deacetylase: argE.
Anthraniloyl-CoA <=> 2-Methylquinolin-4-ol. Anthraniloyl-CoA + 2 Malonyl-CoA <=> 2-Methylquinolin-4-ol + 3 CO2 + 3 CoA (R12049, EC 2.3.1.-). Catalysed by acyl carrier protein: acpP (ECDH10B_1166).
Indoleglycerol phosphate <=> Indole. Indoleglycerol phosphate <=> Indole + D-Glyceraldehyde 3-phosphate (R02340, EC 4.2.1.20). Catalysed by tryptophan synthase alpha chain: trpA; tryptophan synthase beta chain: trpB.
Acetate <=> Acetyl-CoA. ATP + Acetate + CoA <=> AMP + Diphosphate + Acetyl-CoA (R00235, EC 6.2.1.1). Catalysed by acetyl-CoA synthetase: acs (ECDH10B_4259).
CO2 <=> Formate. CO2 + Hydrogen <=> Formate (R12754, EC 1.17.98.5). Catalysed by formate dehydrogenase (hydrogenase) / hydrogen-dependent carbon dioxide reductase: fdhF (ECDH10B_4270).
5,10-Methylenetetrahydrofolate <=> 5-Methyltetrahydrofolate. 5-Methyltetrahydrofolate + NAD+ <=> 5,10-Methylenetetrahydrofolate + NADH + H+ (R07168, EC 1.5.1.54). Catalysed by methylenetetrahydrofolate reductase (NADH): metF (ECDH10B_4130).
Thiamin monophosphate <=> Thiamine. Thiamin monophosphate + H2O <=> Thiamine + Orthophosphate (R02135, EC 3.1.3.1, 3.1.3.100). Catalysed by alkaline phosphatase: phoA; ribosome biogenesis GTPase / thiamine phosphate phosphatase: rsgA (ECDH10B_4356).
5-Hydroxyisourate <=> 5-Hydroxy-2-oxo-4-ureido-2,5-dihydro-1H-imidazole-5-carboxylate. 5-Hydroxyisourate + H2O <=> 5-Hydroxy-2-oxo-4-ureido-2,5-dihydro-1H-imidazole-5-carboxylate (R06601, EC 3.5.2.17). Catalysed by 5-hydroxyisourate hydrolase: yedX (ECDH10B_2113).
(S)-Allantoin <=> Allantoate. (S)-Allantoin + H2O <=> Allantoate (R02425, EC 3.5.2.5). Catalysed by allantoinase: allB (ECDH10B_0468).
L-Threonine <=> 2-Oxobutanoate. L-Threonine <=> 2-Oxobutanoate + Ammonia (R00996, EC 4.3.1.19). Catalysed by threonine dehydratase: tdcB (ECDH10B_3291), ilvA (ECDH10B_3961).
7,8-Dihydroneopterin 3'-triphosphate <=> 6-Pyruvoyltetrahydropterin. 7,8-Dihydroneopterin 3'-triphosphate <=> 6-Pyruvoyltetrahydropterin + Triphosphate (R04286, EC 4.2.3.12). Catalysed by 6-pyruvoyltetrahydropterin/6-carboxytetrahydropterin synthase: sscR.
N-Acetyl-D-mannosamine <=> N-Acetyl-D-mannosamine 6-phosphate. ATP + N-Acetyl-D-mannosamine <=> ADP + N-Acetyl-D-mannosamine 6-phosphate (R02705, EC 2.7.1.60). Catalysed by N-acylmannosamine kinase: nanK (ECDH10B_3399).
Ammonia <=> L-Glutamine. ATP + L-Glutamate + Ammonia <=> ADP + Orthophosphate + L-Glutamine (R00253, EC 6.3.1.2). Catalysed by glutamine synthetase: glnA (ECDH10B_4060).
(2R)-3-Sulfolactate <=> 3-Sulfopyruvate. (2R)-3-Sulfolactate + NAD+ <=> 3-Sulfopyruvate + NADH + H+ (R07136, EC 1.1.1.37). Catalysed by malate dehydrogenase: mdh.
O-Phospho-L-homoserine <=> L-Threonine. O-Phospho-L-homoserine + H2O <=> L-Threonine + Orthophosphate (R01466, EC 4.2.3.1). Catalysed by threonine synthase: thrC (ECDH10B_0004).
Reduced FMN <=> FMN. Reduced FMN + NAD+ <=> FMN + NADH + H+ (R05705, EC 1.5.1.41). Catalysed by NAD(P)H-flavin reductase: fre (ECDH10B_4033).
1-Dephospho-KDO2-lipid A <=> 1-PEtN-KDO2-lipid A. Phosphatidylethanolamine + 1-Dephospho-KDO2-lipid A <=> Diacylglycerol + 1-PEtN-KDO2-lipid A (R12202, EC 2.7.8.43). Catalysed by lipid A ethanolaminephosphotransferase: eptA (ECDH10B_4306).
L-Serine <=> Pyruvate. L-Serine <=> Pyruvate + Ammonia (R00220, EC 4.3.1.17, 4.3.1.19). Catalysed by L-serine dehydratase: sdaA (ECDH10B_1952), sdaB (ECDH10B_2966), tdcG (ECDH10B_3286); threonine dehydratase: tdcB, ilvA.
8-Amino-7-(carboxyamino)nonanoate <=> Dethiobiotin. 8-Amino-7-(carboxyamino)nonanoate + ATP <=> Dethiobiotin + ADP + Orthophosphate (R12934, EC 6.3.3.3). Catalysed by dethiobiotin synthetase: bioD, ynfK.
Decaprenol phosphate + UDP-N-acetyl-D-glucosamine <=> GlcNAc-pyrophosphoryldecaprenol. UDP-N-acetyl-D-glucosamine + Decaprenol phosphate <=> UMP + GlcNAc-pyrophosphoryldecaprenol (R12075, EC 2.7.8.35). Catalysed by UDP-GlcNAc:undecaprenyl-phosphate/decaprenyl-phosphate GlcNAc-1-phosphate transferase: rfe (ECDH10B_3973).
S-Adenosyl-L-methionine <=> S-Adenosyl-L-homocysteine. S-Adenosyl-L-methionine + DNA cytosine <=> S-Adenosyl-L-homocysteine + 5-Methylcytosine in DNA (R04858, EC 2.1.1.37). Catalysed by DNA (cytosine-5)-methyltransferase 1: dcm (ECDH10B_2103).
1D-myo-Inositol 3-phosphate <=> myo-Inositol. 1D-myo-Inositol 3-phosphate + H2O <=> myo-Inositol + Orthophosphate (R01187, EC 3.1.3.25). Catalysed by myo-inositol-1(or 4)-monophosphatase: suhB (ECDH10B_2700).
6-Phospho-D-gluconate <=> 2-Dehydro-3-deoxy-6-phospho-D-gluconate. 6-Phospho-D-gluconate <=> 2-Dehydro-3-deoxy-6-phospho-D-gluconate + H2O (R02036, EC 4.2.1.12). Catalysed by phosphogluconate dehydratase: edd (ECDH10B_1992).
(S)-Malate <=> Pyruvate + CO2. (S)-Malate + NADP+ <=> Pyruvate + CO2 + NADPH + H+ (R00216, EC 1.1.1.40). Catalysed by malate dehydrogenase (oxaloacetate-decarboxylating)(NADP+): maeB (ECDH10B_2628).
sn-Glycerol 3-phosphate <=> 1-Acyl-sn-glycerol 3-phosphate. sn-Glycerol 3-phosphate + Acyl-CoA <=> 1-Acyl-sn-glycerol 3-phosphate + CoA (R00851, EC 2.3.1.15). Catalysed by glycerol-3-phosphate O-acyltransferase: plsB (ECDH10B_4230).
1-Acyl-sn-glycerol 3-phosphate <=> Phosphatidate. Phosphatidate + CoA <=> 1-Acyl-sn-glycerol 3-phosphate + Acyl-CoA (R02241, EC 2.3.1.51). Catalysed by 1-acyl-sn-glycerol-3-phosphate acyltransferase: plsC (ECDH10B_3192).
(S)-1-Pyrroline-5-carboxylate <=> L-Proline. L-Proline + NAD+ <=> (S)-1-Pyrroline-5-carboxylate + NADH + H+ (R01248, EC 1.5.1.2). Catalysed by pyrroline-5-carboxylate reductase: proC.
1,6-Anhydro-N-acetyl-beta-muramate <=> N-Acetylmuramic acid 6-phosphate. ATP + 1,6-Anhydro-N-acetyl-beta-muramate + H2O <=> ADP + N-Acetylmuramic acid 6-phosphate (R12755, EC 2.7.1.170). Catalysed by anhydro-N-acetylmuramic acid kinase: anmK (ECDH10B_1774).
Prephenate <=> L-Arogenate. Oxaloacetate + L-Arogenate <=> L-Aspartate + Prephenate (R01731, EC 2.6.1.57). Catalysed by aromatic-amino-acid transaminase: tyrB.
alpha-D-Glucose 6-phosphate <=> D-Glucose 1-phosphate. D-Glucose 1-phosphate <=> alpha-D-Glucose 6-phosphate (R00959, EC 5.4.2.2). Catalysed by phosphoglucomutase: pgm.
Pectin <=> Pectate. Pectin + n H2O <=> n Methanol + Pectate (R02362, EC 3.1.1.11). Catalysed by pectinesterase: ybhC (ECDH10B_0840).
L-Ornithine <=> D-Ornithine (R00672, EC 5.1.1.10). Catalysed by amino-acid racemase: ygeA.
L-Arogenate <=> L-Phenylalanine. L-Arogenate <=> L-Phenylalanine + H2O + CO2 (R00691, EC 4.2.1.51). Catalysed by chorismate mutase / prephenate dehydratase: pheA.
N-Acetyl-D-glucosamine <=> N-Acetyl-D-glucosamine 6-phosphate. ATP + N-Acetyl-D-glucosamine <=> ADP + N-Acetyl-D-glucosamine 6-phosphate (R01201, EC 2.7.1.59). Catalysed by N-acetylglucosamine kinase: nagK (ECDH10B_1191).
L-Ornithine <=> Putrescine. L-Ornithine <=> Putrescine + CO2 (R00670, EC 4.1.1.17). Catalysed by ornithine decarboxylase: speF (ECDH10B_0759), speC (ECDH10B_3148).
Hexadecanoic acid <=> Palmitoyl-CoA. ATP + Hexadecanoic acid + CoA <=> AMP + Palmitoyl-CoA + Diphosphate (R01280, EC 6.2.1.3). Catalysed by long-chain-fatty-acid---CoA ligase: fadD (ECDH10B_1943).
Ubiquinone + NADH + H+ => Ubiquinol + NAD+. Ubiquinone + NADH + H+ + 4 H+ <=> Ubiquinol + NAD+ + 4 H+ (R11945, EC 7.1.1.2). Catalysed by NADH-quinone oxidoreductase subunit A: nuoA (ECDH10B_2450); NADH-quinone oxidoreductase subunit B: nuoB (ECDH10B_2449); NADH-quinone oxidoreductase subunit E: nuoE (ECDH10B_2447); NADH-quinone oxidoreductase subunit F: nuoF (ECDH10B_2446); NADH-quinone oxidoreductase subunit G: nuoG (ECDH10B_2445); NADH-quinone oxidoreductase subunit H: nuoH (ECDH10B_2444); NADH-quinone oxidoreductase subunit I: nuoI (ECDH10B_2443); NADH-quinone oxidoreductase subunit J: nuoJ (ECDH10B_2442); NADH-quinone oxidoreductase subunit K: nuoK (ECDH10B_2441); NADH-quinone oxidoreductase subunit L: nuoL (ECDH10B_2440); NADH-quinone oxidoreductase subunit M: nuoM (ECDH10B_2439); NADH-quinone oxidoreductase subunit N: nuoN (ECDH10B_2438); NADH-quinone oxidoreductase subunit C/D: nuoC (ECDH10B_2448).
D-Ribose 5-phosphate <=> 5-Phospho-alpha-D-ribose 1-diphosphate. ATP + D-Ribose 5-phosphate <=> AMP + 5-Phospho-alpha-D-ribose 1-diphosphate (R01049, EC 2.7.6.1). Catalysed by ribose-phosphate pyrophosphokinase: prsA (ECDH10B_1260).
2-Oxoadipate <=> Glutaryl-CoA. 2-Oxoadipate + CoA + NAD+ <=> Glutaryl-CoA + CO2 + NADH + H+ (R01933, EC 1.2.1.-). Catalysed by dihydrolipoyl dehydrogenase: lpd; 2-oxoglutarate dehydrogenase E2 component (dihydrolipoamide succinyltransferase): sucB.
Malonyl-[acyl-carrier protein] + Hexadecanoyl-[acp] <=> 3-Oxostearoyl-[acp]. Hexadecanoyl-[acp] + Malonyl-[acyl-carrier protein] <=> 3-Oxostearoyl-[acp] + Acyl-carrier protein + CO2 (R07762, EC 2.3.1.179, 2.3.1.41). Catalysed by 3-oxoacyl-[acyl-carrier-protein] synthase I: fabB; 3-oxoacyl-[acyl-carrier-protein] synthase II: fabF.
3-Oxostearoyl-[acp] <=> (3R)-3-Hydroxyoctadecanoyl-[acyl-carrier protein]. 3-Oxostearoyl-[acp] + NADPH + H+ <=> (3R)-3-Hydroxyoctadecanoyl-[acyl-carrier protein] + NADP+ (R07763, EC 1.1.1.100). Catalysed by 3-oxoacyl-[acyl-carrier protein] reductase: fabG.
(3R)-3-Hydroxyoctadecanoyl-[acyl-carrier protein] <=> (2E)-Octadecenoyl-[acp]. (3R)-3-Hydroxyoctadecanoyl-[acyl-carrier protein] <=> (2E)-Octadecenoyl-[acp] + H2O (R07764, EC 2.3.1.-, 4.2.1.-). Catalysed by 3-hydroxyacyl-[acyl-carrier-protein] dehydratase: fabZ.
(2E)-Octadecenoyl-[acp] <=> Octadecanoyl-[acyl-carrier protein]. (2E)-Octadecenoyl-[acp] + NADH + H+ <=> Octadecanoyl-[acyl-carrier protein] + NAD+ (R07765, EC 1.3.1.9). Catalysed by enoyl-[acyl-carrier protein] reductase I: fabI.
Octanoic acid <=> [Lipoyl-carrier protein E2]-N6-octanoyl-L-lysine. ATP + Octanoic acid + Lipoyl-carrier protein E2 <=> [Lipoyl-carrier protein E2]-N6-octanoyl-L-lysine + AMP + Diphosphate (R12429, EC 6.3.1.20). Catalysed by lipoate---protein ligase: lplA (ECDH10B_4544).
Retinol <=> Retinal. Retinol + NAD+ <=> Retinal + NADH + H+ (R02124, EC 1.1.1.1). Catalysed by S-(hydroxymethyl)glutathione dehydrogenase / alcohol dehydrogenase: frmA (ECDH10B_0311); alcohol dehydrogenase, propanol-preferring: adhP (ECDH10B_1609).
CoA <=> Acyl-carrier protein. CoA + Apo-[acyl-carrier protein] <=> Adenosine 3',5'-bisphosphate + Acyl-carrier protein (R01625, EC 2.7.8.7, 2.7.8.-). Catalysed by enterobactin synthetase component D / holo-[acyl-carrier protein] synthase: entD (ECDH10B_0542), entD (ECDH10B_0650); 4'-phosphopantetheinyl transferase: acpT (ECDH10B_3649).
Acyl-carrier protein <=> Pantetheine 4'-phosphate. Acyl-carrier protein + H2O <=> Pantetheine 4'-phosphate + Apo-[acyl-carrier protein] (R01623, EC 3.1.4.14). Catalysed by acyl carrier protein phosphodiesterase: acpH (ECDH10B_0360).
Pantetheine 4'-phosphate <=> Dephospho-CoA. Dephospho-CoA + H2O <=> Pantetheine 4'-phosphate + AMP (R03036, EC 3.6.1.9). Catalysed by nucleoside triphosphate diphosphatase: mazG (ECDH10B_2948).
Butanoyl-CoA <=> Acetoacetyl-CoA. Butanoyl-CoA + Acetoacetate <=> Butanoic acid + Acetoacetyl-CoA (R01365, EC 2.8.3.9). Catalysed by acetate CoA/acetoacetate CoA-transferase alpha subunit: atoD (ECDH10B_2379); acetate CoA/acetoacetate CoA-transferase beta subunit: atoA (ECDH10B_2380).
Acetoacetyl-CoA <=> Acetoacetate. Acetoacetyl-CoA + Acetate <=> Acetoacetate + Acetyl-CoA (R01359, EC 2.8.3.8). Catalysed by acetate CoA/acetoacetate CoA-transferase alpha subunit: atoD; acetate CoA/acetoacetate CoA-transferase beta subunit: atoA.
Acetoacetyl-CoA <=> (S)-3-Hydroxybutanoyl-CoA. (S)-3-Hydroxybutanoyl-CoA + NADP+ <=> Acetoacetyl-CoA + NADPH + H+ (R01976, EC 1.1.1.157). Catalysed by 3-hydroxybutyryl-CoA dehydrogenase: paaH.
(S)-3-Hydroxybutanoyl-CoA <=> (R)-3-Hydroxybutanoyl-CoA (R03276, EC 5.1.2.3). Catalysed by 3-hydroxyacyl-CoA dehydrogenase / enoyl-CoA hydratase / 3-hydroxybutyryl-CoA epimerase: fadJ; 3-hydroxyacyl-CoA dehydrogenase / enoyl-CoA hydratase / 3-hydroxybutyryl-CoA epimerase / enoyl-CoA isomerase: fadB.

Name of this pathway: Metabolic pathways - Escherichia coli K-12 DH10B
KEGG pathway ecd01100
